The Consensus Genome-Scale Metabolic Model of Yeast (hongzhonglu/digital_cell_course): Sphingoglycolipid metabolism (part 2 of 2)
Organism: Saccharomyces cerevisiae S288C
170 reactions and 6 genes.

- ceramide-2 (C26) [Golgi] + 1-phosphatidyl-1D-myo-inositol (1-16:0, 2-16:1) [Golgi membrane] -> inositol-P-ceramide B (C26) [Golgi] + diglyceride (1-16:0, 2-16:1) [Golgi membrane]. IPC synthase (PI (1-16:0, 2-16:1) ceramide-2 (C26)) (EC 2.-.-.-), encoded by KEI1 [YDR367W] and AUR1 [YKL004W]. PMID 18296751, 9092515.
- GDP-alpha-D-mannose + inositol-P-ceramide B (C26) -> GDP + H+ + mannosylinositol phosphorylceramide B (C26) in the Golgi. MIPC synthase (EC 2.-.-.-, 2.4.-.-), encoded by (CSG2 [YBR036C] and CSH1 [YBR161W]) or (CSG2 [YBR036C] and SUR1 [YPL057C]). PMID 12954640, 18296751. model.S(604,602) curated (PR #222)
- mannosylinositol phosphorylceramide B (C26) [Golgi] + 1-phosphatidyl-1D-myo-inositol (1-16:0, 2-16:1) [Golgi membrane] -> inositol phosphomannosylinositol phosphoceramide B (C26) [Golgi] + diglyceride (1-16:0, 2-16:1) [Golgi membrane]. inositolphosphotransferase (PI (1-16:0, 2-16:1) MIPC-B (C26)) (EC 2.-.-.-), encoded by IPT1 [YDR072C]. PMID 18296751, 9368028.
- mannosylinositol phosphorylceramide B (C26) [Golgi] + 1-phosphatidyl-1D-myo-inositol (1-16:1, 2-16:1) [Golgi membrane] -> inositol phosphomannosylinositol phosphoceramide B (C26) [Golgi] + diglyceride (1-16:1, 2-16:1) [Golgi membrane]. inositolphosphotransferase (PI (1-16:1, 2-16:1) MIPC-B (C26)) (EC 2.-.-.-), encoded by IPT1 [YDR072C]. PMID 18296751, 9368028.
- mannosylinositol phosphorylceramide B (C26) [Golgi] + 1-phosphatidyl-1D-myo-inositol (1-18:0, 2-16:1) [Golgi membrane] -> inositol phosphomannosylinositol phosphoceramide B (C26) [Golgi] + diglyceride (1-18:0, 2-16:1) [Golgi membrane]. inositolphosphotransferase (PI (1-18:0, 2-16:1) MIPC-B (C26)) (EC 2.-.-.-), encoded by IPT1 [YDR072C]. PMID 18296751, 9368028.
- mannosylinositol phosphorylceramide B (C26) [Golgi] + 1-phosphatidyl-1D-myo-inositol (1-18:1, 2-16:1) [Golgi membrane] -> inositol phosphomannosylinositol phosphoceramide B (C26) [Golgi] + diglyceride (1-18:1, 2-16:1) [Golgi membrane]. inositolphosphotransferase (PI (1-18:1, 2-16:1) MIPC-B (C26)) (EC 2.-.-.-), encoded by IPT1 [YDR072C]. PMID 18296751, 9368028.
- mannosylinositol phosphorylceramide B (C26) [Golgi] + 1-phosphatidyl-1D-myo-inositol (1-16:0, 2-18:1) [Golgi membrane] -> inositol phosphomannosylinositol phosphoceramide B (C26) [Golgi] + diglyceride (1-16:0, 2-18:1) [Golgi membrane]. inositolphosphotransferase (PI (1-16:0, 2-18:1) MIPC-B (C26)) (EC 2.-.-.-), encoded by IPT1 [YDR072C]. PMID 18296751, 9368028.
- mannosylinositol phosphorylceramide B (C26) [Golgi] + 1-phosphatidyl-1D-myo-inositol (1-16:1, 2-18:1) [Golgi membrane] -> inositol phosphomannosylinositol phosphoceramide B (C26) [Golgi] + diglyceride (1-16:1, 2-18:1) [Golgi membrane]. inositolphosphotransferase (PI (1-16:1, 2-18:1) MIPC-B (C26)) (EC 2.-.-.-), encoded by IPT1 [YDR072C]. PMID 18296751, 9368028.
- mannosylinositol phosphorylceramide B (C26) [Golgi] + 1-phosphatidyl-1D-myo-inositol (1-18:0, 2-18:1) [Golgi membrane] -> inositol phosphomannosylinositol phosphoceramide B (C26) [Golgi] + diglyceride (1-18:0, 2-18:1) [Golgi membrane]. inositolphosphotransferase (PI (1-18:0, 2-18:1) MIPC-B (C26)) (EC 2.-.-.-), encoded by IPT1 [YDR072C]. PMID 18296751, 9368028.
- mannosylinositol phosphorylceramide B (C26) [Golgi] + 1-phosphatidyl-1D-myo-inositol (1-18:1, 2-18:1) [Golgi membrane] -> inositol phosphomannosylinositol phosphoceramide B (C26) [Golgi] + diglyceride (1-18:1, 2-18:1) [Golgi membrane]. inositolphosphotransferase (PI (1-18:1, 2-18:1) MIPC-B (C26)) (EC 2.-.-.-), encoded by IPT1 [YDR072C]. PMID 18296751, 9368028.
- ceramide-2 (C26) [Golgi] + 1-phosphatidyl-1D-myo-inositol (1-16:1, 2-16:1) [Golgi membrane] -> inositol-P-ceramide B (C26) [Golgi] + diglyceride (1-16:1, 2-16:1) [Golgi membrane]. IPC synthase (PI (1-16:1, 2-16:1) ceramide-2 (C26)) (EC 2.-.-.-), encoded by KEI1 [YDR367W] and AUR1 [YKL004W]. PMID 18296751, 9092515.
- ceramide-2 (C26) [Golgi] + 1-phosphatidyl-1D-myo-inositol (1-18:0, 2-16:1) [Golgi membrane] -> inositol-P-ceramide B (C26) [Golgi] + diglyceride (1-18:0, 2-16:1) [Golgi membrane]. IPC synthase (PI (1-18:0, 2-16:1) ceramide-2 (C26)) (EC 2.-.-.-), encoded by KEI1 [YDR367W] and AUR1 [YKL004W]. PMID 18296751, 9092515.
- ceramide-2 (C26) [Golgi] + 1-phosphatidyl-1D-myo-inositol (1-18:1, 2-16:1) [Golgi membrane] -> inositol-P-ceramide B (C26) [Golgi] + diglyceride (1-18:1, 2-16:1) [Golgi membrane]. IPC synthase (PI (1-18:1, 2-16:1) ceramide-2 (C26)) (EC 2.-.-.-), encoded by KEI1 [YDR367W] and AUR1 [YKL004W]. PMID 18296751, 9092515.
- ceramide-2 (C26) [Golgi] + 1-phosphatidyl-1D-myo-inositol (1-16:0, 2-18:1) [Golgi membrane] -> inositol-P-ceramide B (C26) [Golgi] + diglyceride (1-16:0, 2-18:1) [Golgi membrane]. IPC synthase (PI (1-16:0, 2-18:1) ceramide-2 (C26)) (EC 2.-.-.-), encoded by KEI1 [YDR367W] and AUR1 [YKL004W]. PMID 18296751, 9092515.
- ceramide-2 (C26) [Golgi] + 1-phosphatidyl-1D-myo-inositol (1-16:1, 2-18:1) [Golgi membrane] -> inositol-P-ceramide B (C26) [Golgi] + diglyceride (1-16:1, 2-18:1) [Golgi membrane]. IPC synthase (PI (1-16:1, 2-18:1) ceramide-2 (C26)) (EC 2.-.-.-), encoded by KEI1 [YDR367W] and AUR1 [YKL004W]. PMID 18296751, 9092515.
- ceramide-2 (C26) [Golgi] + 1-phosphatidyl-1D-myo-inositol (1-18:0, 2-18:1) [Golgi membrane] -> inositol-P-ceramide B (C26) [Golgi] + diglyceride (1-18:0, 2-18:1) [Golgi membrane]. IPC synthase (PI (1-18:0, 2-18:1) ceramide-2 (C26)) (EC 2.-.-.-), encoded by KEI1 [YDR367W] and AUR1 [YKL004W]. PMID 18296751, 9092515.
- ceramide-2 (C26) [Golgi] + 1-phosphatidyl-1D-myo-inositol (1-18:1, 2-18:1) [Golgi membrane] -> inositol-P-ceramide B (C26) [Golgi] + diglyceride (1-18:1, 2-18:1) [Golgi membrane]. IPC synthase (PI (1-18:1, 2-18:1) ceramide-2 (C26)) (EC 2.-.-.-), encoded by KEI1 [YDR367W] and AUR1 [YKL004W]. PMID 18296751, 9092515.
- ceramide-3 (C24) [Golgi] + 1-phosphatidyl-1D-myo-inositol (1-16:0, 2-16:1) [Golgi membrane] -> inositol-P-ceramide C (C24) [Golgi] + diglyceride (1-16:0, 2-16:1) [Golgi membrane]. IPC synthase (PI (1-16:0, 2-16:1) ceramide-3 (C24)) (EC 2.-.-.-), encoded by KEI1 [YDR367W] and AUR1 [YKL004W]. PMID 18296751, 9092515.
- GDP-alpha-D-mannose + inositol-P-ceramide C (C24) -> GDP + H+ + mannosylinositol phosphorylceramide C (C24) in the Golgi. MIPC synthase (EC 2.-.-.-, 2.4.-.-), encoded by (CSG2 [YBR036C] and CSH1 [YBR161W]) or (CSG2 [YBR036C] and SUR1 [YPL057C]). PMID 12954640, 18296751. model.S(604,603) curated (PR #222)
- mannosylinositol phosphorylceramide C (C24) [Golgi] + 1-phosphatidyl-1D-myo-inositol (1-16:0, 2-16:1) [Golgi membrane] -> inositol phosphomannosylinositol phosphoceramide C (C24) [Golgi] + diglyceride (1-16:0, 2-16:1) [Golgi membrane]. inositolphosphotransferase (PI (1-16:0, 2-16:1) MIPC-C (C24)) (EC 2.-.-.-), encoded by IPT1 [YDR072C]. PMID 18296751, 9368028.
- mannosylinositol phosphorylceramide C (C24) [Golgi] + 1-phosphatidyl-1D-myo-inositol (1-16:1, 2-16:1) [Golgi membrane] -> inositol phosphomannosylinositol phosphoceramide C (C24) [Golgi] + diglyceride (1-16:1, 2-16:1) [Golgi membrane]. inositolphosphotransferase (PI (1-16:1, 2-16:1) MIPC-C (C24)) (EC 2.-.-.-), encoded by IPT1 [YDR072C]. PMID 18296751, 9368028.
- mannosylinositol phosphorylceramide C (C24) [Golgi] + 1-phosphatidyl-1D-myo-inositol (1-18:0, 2-16:1) [Golgi membrane] -> inositol phosphomannosylinositol phosphoceramide C (C24) [Golgi] + diglyceride (1-18:0, 2-16:1) [Golgi membrane]. inositolphosphotransferase (PI (1-18:0, 2-16:1) MIPC-C (C24)) (EC 2.-.-.-), encoded by IPT1 [YDR072C]. PMID 18296751, 9368028.
- mannosylinositol phosphorylceramide C (C24) [Golgi] + 1-phosphatidyl-1D-myo-inositol (1-18:1, 2-16:1) [Golgi membrane] -> inositol phosphomannosylinositol phosphoceramide C (C24) [Golgi] + diglyceride (1-18:1, 2-16:1) [Golgi membrane]. inositolphosphotransferase (PI (1-18:1, 2-16:1) MIPC-C (C24)) (EC 2.-.-.-), encoded by IPT1 [YDR072C]. PMID 18296751, 9368028.
- mannosylinositol phosphorylceramide C (C24) [Golgi] + 1-phosphatidyl-1D-myo-inositol (1-16:0, 2-18:1) [Golgi membrane] -> inositol phosphomannosylinositol phosphoceramide C (C24) [Golgi] + diglyceride (1-16:0, 2-18:1) [Golgi membrane]. inositolphosphotransferase (PI (1-16:0, 2-18:1) MIPC-C (C24)) (EC 2.-.-.-), encoded by IPT1 [YDR072C]. PMID 18296751, 9368028.
- mannosylinositol phosphorylceramide C (C24) [Golgi] + 1-phosphatidyl-1D-myo-inositol (1-16:1, 2-18:1) [Golgi membrane] -> inositol phosphomannosylinositol phosphoceramide C (C24) [Golgi] + diglyceride (1-16:1, 2-18:1) [Golgi membrane]. inositolphosphotransferase (PI (1-16:1, 2-18:1) MIPC-C (C24)) (EC 2.-.-.-), encoded by IPT1 [YDR072C]. PMID 18296751, 9368028.
- mannosylinositol phosphorylceramide C (C24) [Golgi] + 1-phosphatidyl-1D-myo-inositol (1-18:0, 2-18:1) [Golgi membrane] -> inositol phosphomannosylinositol phosphoceramide C (C24) [Golgi] + diglyceride (1-18:0, 2-18:1) [Golgi membrane]. inositolphosphotransferase (PI (1-18:0, 2-18:1) MIPC-C (C24)) (EC 2.-.-.-), encoded by IPT1 [YDR072C]. PMID 18296751, 9368028.
- mannosylinositol phosphorylceramide C (C24) [Golgi] + 1-phosphatidyl-1D-myo-inositol (1-18:1, 2-18:1) [Golgi membrane] -> inositol phosphomannosylinositol phosphoceramide C (C24) [Golgi] + diglyceride (1-18:1, 2-18:1) [Golgi membrane]. inositolphosphotransferase (PI (1-18:1, 2-18:1) MIPC-C (C24)) (EC 2.-.-.-), encoded by IPT1 [YDR072C]. PMID 18296751, 9368028.
- ceramide-3 (C24) [Golgi] + 1-phosphatidyl-1D-myo-inositol (1-16:1, 2-16:1) [Golgi membrane] -> inositol-P-ceramide C (C24) [Golgi] + diglyceride (1-16:1, 2-16:1) [Golgi membrane]. IPC synthase (PI (1-16:1, 2-16:1) ceramide-3 (C24)) (EC 2.-.-.-), encoded by KEI1 [YDR367W] and AUR1 [YKL004W]. PMID 18296751, 9092515.
- ceramide-3 (C24) [Golgi] + 1-phosphatidyl-1D-myo-inositol (1-18:0, 2-16:1) [Golgi membrane] -> inositol-P-ceramide C (C24) [Golgi] + diglyceride (1-18:0, 2-16:1) [Golgi membrane]. IPC synthase (PI (1-18:0, 2-16:1) ceramide-3 (C24)) (EC 2.-.-.-), encoded by KEI1 [YDR367W] and AUR1 [YKL004W]. PMID 18296751, 9092515.
- ceramide-3 (C24) [Golgi] + 1-phosphatidyl-1D-myo-inositol (1-18:1, 2-16:1) [Golgi membrane] -> inositol-P-ceramide C (C24) [Golgi] + diglyceride (1-18:1, 2-16:1) [Golgi membrane]. IPC synthase (PI (1-18:1, 2-16:1) ceramide-3 (C24)) (EC 2.-.-.-), encoded by KEI1 [YDR367W] and AUR1 [YKL004W]. PMID 18296751, 9092515.
- ceramide-3 (C24) [Golgi] + 1-phosphatidyl-1D-myo-inositol (1-16:0, 2-18:1) [Golgi membrane] -> inositol-P-ceramide C (C24) [Golgi] + diglyceride (1-16:0, 2-18:1) [Golgi membrane]. IPC synthase (PI (1-16:0, 2-18:1) ceramide-3 (C24)) (EC 2.-.-.-), encoded by KEI1 [YDR367W] and AUR1 [YKL004W]. PMID 18296751, 9092515.
- ceramide-3 (C24) [Golgi] + 1-phosphatidyl-1D-myo-inositol (1-16:1, 2-18:1) [Golgi membrane] -> inositol-P-ceramide C (C24) [Golgi] + diglyceride (1-16:1, 2-18:1) [Golgi membrane]. IPC synthase (PI (1-16:1, 2-18:1) ceramide-3 (C24)) (EC 2.-.-.-), encoded by KEI1 [YDR367W] and AUR1 [YKL004W]. PMID 18296751, 9092515.
- ceramide-3 (C24) [Golgi] + 1-phosphatidyl-1D-myo-inositol (1-18:0, 2-18:1) [Golgi membrane] -> inositol-P-ceramide C (C24) [Golgi] + diglyceride (1-18:0, 2-18:1) [Golgi membrane]. IPC synthase (PI (1-18:0, 2-18:1) ceramide-3 (C24)) (EC 2.-.-.-), encoded by KEI1 [YDR367W] and AUR1 [YKL004W]. PMID 18296751, 9092515.
- ceramide-3 (C24) [Golgi] + 1-phosphatidyl-1D-myo-inositol (1-18:1, 2-18:1) [Golgi membrane] -> inositol-P-ceramide C (C24) [Golgi] + diglyceride (1-18:1, 2-18:1) [Golgi membrane]. IPC synthase (PI (1-18:1, 2-18:1) ceramide-3 (C24)) (EC 2.-.-.-), encoded by KEI1 [YDR367W] and AUR1 [YKL004W]. PMID 18296751, 9092515.
- ceramide-3 (C26) [Golgi] + 1-phosphatidyl-1D-myo-inositol (1-16:0, 2-16:1) [Golgi membrane] -> inositol-P-ceramide C (C26) [Golgi] + diglyceride (1-16:0, 2-16:1) [Golgi membrane]. IPC synthase (PI (1-16:0, 2-16:1) ceramide-3 (C26)) (EC 2.-.-.-), encoded by KEI1 [YDR367W] and AUR1 [YKL004W]. PMID 18296751, 9092515.
- GDP-alpha-D-mannose + inositol-P-ceramide C (C26) -> GDP + H+ + mannosylinositol phosphorylceramide C (C26) in the Golgi. MIPC synthase (EC 2.-.-.-, 2.4.-.-), encoded by (CSG2 [YBR036C] and CSH1 [YBR161W]) or (CSG2 [YBR036C] and SUR1 [YPL057C]). PMID 12954640, 18296751. model.S(604,604) curated (PR #222)
- mannosylinositol phosphorylceramide C (C26) [Golgi] + 1-phosphatidyl-1D-myo-inositol (1-16:0, 2-16:1) [Golgi membrane] -> inositol phosphomannosylinositol phosphoceramide C (C26) [Golgi] + diglyceride (1-16:0, 2-16:1) [Golgi membrane]. inositolphosphotransferase (PI (1-16:0, 2-16:1) MIPC-C (C26)) (EC 2.-.-.-), encoded by IPT1 [YDR072C]. PMID 18296751, 9368028.
- mannosylinositol phosphorylceramide C (C26) [Golgi] + 1-phosphatidyl-1D-myo-inositol (1-16:1, 2-16:1) [Golgi membrane] -> inositol phosphomannosylinositol phosphoceramide C (C26) [Golgi] + diglyceride (1-16:1, 2-16:1) [Golgi membrane]. inositolphosphotransferase (PI (1-16:1, 2-16:1) MIPC-C (C26)) (EC 2.-.-.-), encoded by IPT1 [YDR072C]. PMID 18296751, 9368028.
- mannosylinositol phosphorylceramide C (C26) [Golgi] + 1-phosphatidyl-1D-myo-inositol (1-18:0, 2-16:1) [Golgi membrane] -> inositol phosphomannosylinositol phosphoceramide C (C26) [Golgi] + diglyceride (1-18:0, 2-16:1) [Golgi membrane]. inositolphosphotransferase (PI (1-18:0, 2-16:1) MIPC-C (C26)) (EC 2.-.-.-), encoded by IPT1 [YDR072C]. PMID 18296751, 9368028.
- mannosylinositol phosphorylceramide C (C26) [Golgi] + 1-phosphatidyl-1D-myo-inositol (1-18:1, 2-16:1) [Golgi membrane] -> inositol phosphomannosylinositol phosphoceramide C (C26) [Golgi] + diglyceride (1-18:1, 2-16:1) [Golgi membrane]. inositolphosphotransferase (PI (1-18:1, 2-16:1) MIPC-C (C26)) (EC 2.-.-.-), encoded by IPT1 [YDR072C]. PMID 18296751, 9368028.
- mannosylinositol phosphorylceramide C (C26) [Golgi] + 1-phosphatidyl-1D-myo-inositol (1-16:0, 2-18:1) [Golgi membrane] -> inositol phosphomannosylinositol phosphoceramide C (C26) [Golgi] + diglyceride (1-16:0, 2-18:1) [Golgi membrane]. inositolphosphotransferase (PI (1-16:0, 2-18:1) MIPC-C (C26)) (EC 2.-.-.-), encoded by IPT1 [YDR072C]. PMID 18296751, 9368028.
- mannosylinositol phosphorylceramide C (C26) [Golgi] + 1-phosphatidyl-1D-myo-inositol (1-16:1, 2-18:1) [Golgi membrane] -> inositol phosphomannosylinositol phosphoceramide C (C26) [Golgi] + diglyceride (1-16:1, 2-18:1) [Golgi membrane]. inositolphosphotransferase (PI (1-16:1, 2-18:1) MIPC-C (C26)) (EC 2.-.-.-), encoded by IPT1 [YDR072C]. PMID 18296751, 9368028.
- mannosylinositol phosphorylceramide C (C26) [Golgi] + 1-phosphatidyl-1D-myo-inositol (1-18:0, 2-18:1) [Golgi membrane] -> inositol phosphomannosylinositol phosphoceramide C (C26) [Golgi] + diglyceride (1-18:0, 2-18:1) [Golgi membrane]. inositolphosphotransferase (PI (1-18:0, 2-18:1) MIPC-C (C26)) (EC 2.-.-.-), encoded by IPT1 [YDR072C]. PMID 18296751, 9368028.
- mannosylinositol phosphorylceramide C (C26) [Golgi] + 1-phosphatidyl-1D-myo-inositol (1-18:1, 2-18:1) [Golgi membrane] -> inositol phosphomannosylinositol phosphoceramide C (C26) [Golgi] + diglyceride (1-18:1, 2-18:1) [Golgi membrane]. inositolphosphotransferase (PI (1-18:1, 2-18:1) MIPC-C (C26)) (EC 2.-.-.-), encoded by IPT1 [YDR072C]. PMID 18296751, 9368028.
- ceramide-3 (C26) [Golgi] + 1-phosphatidyl-1D-myo-inositol (1-16:1, 2-16:1) [Golgi membrane] -> inositol-P-ceramide C (C26) [Golgi] + diglyceride (1-16:1, 2-16:1) [Golgi membrane]. IPC synthase (PI (1-16:1, 2-16:1) ceramide-3 (C26)) (EC 2.-.-.-), encoded by KEI1 [YDR367W] and AUR1 [YKL004W]. PMID 18296751, 9092515.
- ceramide-3 (C26) [Golgi] + 1-phosphatidyl-1D-myo-inositol (1-18:0, 2-16:1) [Golgi membrane] -> inositol-P-ceramide C (C26) [Golgi] + diglyceride (1-18:0, 2-16:1) [Golgi membrane]. IPC synthase (PI (1-18:0, 2-16:1) ceramide-3 (C26)) (EC 2.-.-.-), encoded by KEI1 [YDR367W] and AUR1 [YKL004W]. PMID 18296751, 9092515.
- ceramide-3 (C26) [Golgi] + 1-phosphatidyl-1D-myo-inositol (1-18:1, 2-16:1) [Golgi membrane] -> inositol-P-ceramide C (C26) [Golgi] + diglyceride (1-18:1, 2-16:1) [Golgi membrane]. IPC synthase (PI (1-18:1, 2-16:1) ceramide-3 (C26)) (EC 2.-.-.-), encoded by KEI1 [YDR367W] and AUR1 [YKL004W]. PMID 18296751, 9092515.
- ceramide-3 (C26) [Golgi] + 1-phosphatidyl-1D-myo-inositol (1-16:0, 2-18:1) [Golgi membrane] -> inositol-P-ceramide C (C26) [Golgi] + diglyceride (1-16:0, 2-18:1) [Golgi membrane]. IPC synthase (PI (1-16:0, 2-18:1) ceramide-3 (C26)) (EC 2.-.-.-), encoded by KEI1 [YDR367W] and AUR1 [YKL004W]. PMID 18296751, 9092515.
- ceramide-3 (C26) [Golgi] + 1-phosphatidyl-1D-myo-inositol (1-16:1, 2-18:1) [Golgi membrane] -> inositol-P-ceramide C (C26) [Golgi] + diglyceride (1-16:1, 2-18:1) [Golgi membrane]. IPC synthase (PI (1-16:1, 2-18:1) ceramide-3 (C26)) (EC 2.-.-.-), encoded by KEI1 [YDR367W] and AUR1 [YKL004W]. PMID 18296751, 9092515.
- ceramide-3 (C26) [Golgi] + 1-phosphatidyl-1D-myo-inositol (1-18:0, 2-18:1) [Golgi membrane] -> inositol-P-ceramide C (C26) [Golgi] + diglyceride (1-18:0, 2-18:1) [Golgi membrane]. IPC synthase (PI (1-18:0, 2-18:1) ceramide-3 (C26)) (EC 2.-.-.-), encoded by KEI1 [YDR367W] and AUR1 [YKL004W]. PMID 18296751, 9092515.
- ceramide-3 (C26) [Golgi] + 1-phosphatidyl-1D-myo-inositol (1-18:1, 2-18:1) [Golgi membrane] -> inositol-P-ceramide C (C26) [Golgi] + diglyceride (1-18:1, 2-18:1) [Golgi membrane]. IPC synthase (PI (1-18:1, 2-18:1) ceramide-3 (C26)) (EC 2.-.-.-), encoded by KEI1 [YDR367W] and AUR1 [YKL004W]. PMID 18296751, 9092515.
- ceramide-4 (C24) [Golgi] + 1-phosphatidyl-1D-myo-inositol (1-16:0, 2-16:1) [Golgi membrane] -> inositol-P-ceramide D (C24) [Golgi] + diglyceride (1-16:0, 2-16:1) [Golgi membrane]. IPC synthase (PI (1-16:0, 2-16:1) ceramide-4 (C24)) (EC 2.-.-.-), encoded by KEI1 [YDR367W] and AUR1 [YKL004W]. PMID 18296751, 9092515.
- GDP-alpha-D-mannose + inositol-P-ceramide D (C24) -> GDP + H+ + mannosylinositol phosphorylceramide D (C24) in the Golgi. MIPC synthase (EC 2.-.-.-, 2.4.-.-), encoded by (CSG2 [YBR036C] and CSH1 [YBR161W]) or (CSG2 [YBR036C] and SUR1 [YPL057C]). PMID 12954640, 18296751. model.S(604,605) curated (PR #222)
- mannosylinositol phosphorylceramide D (C24) [Golgi] + 1-phosphatidyl-1D-myo-inositol (1-16:0, 2-16:1) [Golgi membrane] -> inositol phosphomannosylinositol phosphoceramide D (C24) [Golgi] + diglyceride (1-16:0, 2-16:1) [Golgi membrane]. inositolphosphotransferase (PI (1-16:0, 2-16:1) MIPC-D (C24)) (EC 2.-.-.-), encoded by IPT1 [YDR072C]. PMID 18296751, 9368028.
- mannosylinositol phosphorylceramide D (C24) [Golgi] + 1-phosphatidyl-1D-myo-inositol (1-16:1, 2-16:1) [Golgi membrane] -> inositol phosphomannosylinositol phosphoceramide D (C24) [Golgi] + diglyceride (1-16:1, 2-16:1) [Golgi membrane]. inositolphosphotransferase (PI (1-16:1, 2-16:1) MIPC-D (C24)) (EC 2.-.-.-), encoded by IPT1 [YDR072C]. PMID 18296751, 9368028.
- mannosylinositol phosphorylceramide D (C24) [Golgi] + 1-phosphatidyl-1D-myo-inositol (1-18:0, 2-16:1) [Golgi membrane] -> inositol phosphomannosylinositol phosphoceramide D (C24) [Golgi] + diglyceride (1-18:0, 2-16:1) [Golgi membrane]. inositolphosphotransferase (PI (1-18:0, 2-16:1) MIPC-D (C24)) (EC 2.-.-.-), encoded by IPT1 [YDR072C]. PMID 18296751, 9368028.
- mannosylinositol phosphorylceramide D (C24) [Golgi] + 1-phosphatidyl-1D-myo-inositol (1-18:1, 2-16:1) [Golgi membrane] -> inositol phosphomannosylinositol phosphoceramide D (C24) [Golgi] + diglyceride (1-18:1, 2-16:1) [Golgi membrane]. inositolphosphotransferase (PI (1-18:1, 2-16:1) MIPC-D (C24)) (EC 2.-.-.-), encoded by IPT1 [YDR072C]. PMID 18296751, 9368028.
- mannosylinositol phosphorylceramide D (C24) [Golgi] + 1-phosphatidyl-1D-myo-inositol (1-16:0, 2-18:1) [Golgi membrane] -> inositol phosphomannosylinositol phosphoceramide D (C24) [Golgi] + diglyceride (1-16:0, 2-18:1) [Golgi membrane]. inositolphosphotransferase (PI (1-16:0, 2-18:1) MIPC-D (C24)) (EC 2.-.-.-), encoded by IPT1 [YDR072C]. PMID 18296751, 9368028.
- mannosylinositol phosphorylceramide D (C24) [Golgi] + 1-phosphatidyl-1D-myo-inositol (1-16:1, 2-18:1) [Golgi membrane] -> inositol phosphomannosylinositol phosphoceramide D (C24) [Golgi] + diglyceride (1-16:1, 2-18:1) [Golgi membrane]. inositolphosphotransferase (PI (1-16:1, 2-18:1) MIPC-D (C24)) (EC 2.-.-.-), encoded by IPT1 [YDR072C]. PMID 18296751, 9368028.
- mannosylinositol phosphorylceramide D (C24) [Golgi] + 1-phosphatidyl-1D-myo-inositol (1-18:0, 2-18:1) [Golgi membrane] -> inositol phosphomannosylinositol phosphoceramide D (C24) [Golgi] + diglyceride (1-18:0, 2-18:1) [Golgi membrane]. inositolphosphotransferase (PI (1-18:0, 2-18:1) MIPC-D (C24)) (EC 2.-.-.-), encoded by IPT1 [YDR072C]. PMID 18296751, 9368028.
- mannosylinositol phosphorylceramide D (C24) [Golgi] + 1-phosphatidyl-1D-myo-inositol (1-18:1, 2-18:1) [Golgi membrane] -> inositol phosphomannosylinositol phosphoceramide D (C24) [Golgi] + diglyceride (1-18:1, 2-18:1) [Golgi membrane]. inositolphosphotransferase (PI (1-18:1, 2-18:1) MIPC-D (C24)) (EC 2.-.-.-), encoded by IPT1 [YDR072C]. PMID 18296751, 9368028.
- ceramide-4 (C24) [Golgi] + 1-phosphatidyl-1D-myo-inositol (1-16:1, 2-16:1) [Golgi membrane] -> inositol-P-ceramide D (C24) [Golgi] + diglyceride (1-16:1, 2-16:1) [Golgi membrane]. IPC synthase (PI (1-16:1, 2-16:1) ceramide-4 (C24)) (EC 2.-.-.-), encoded by KEI1 [YDR367W] and AUR1 [YKL004W]. PMID 18296751, 9092515.
- ceramide-4 (C24) [Golgi] + 1-phosphatidyl-1D-myo-inositol (1-18:0, 2-16:1) [Golgi membrane] -> inositol-P-ceramide D (C24) [Golgi] + diglyceride (1-18:0, 2-16:1) [Golgi membrane]. IPC synthase (PI (1-18:0, 2-16:1) ceramide-4 (C24)) (EC 2.-.-.-), encoded by KEI1 [YDR367W] and AUR1 [YKL004W]. PMID 18296751, 9092515.
- ceramide-4 (C24) [Golgi] + 1-phosphatidyl-1D-myo-inositol (1-18:1, 2-16:1) [Golgi membrane] -> inositol-P-ceramide D (C24) [Golgi] + diglyceride (1-18:1, 2-16:1) [Golgi membrane]. IPC synthase (PI (1-18:1, 2-16:1) ceramide-4 (C24)) (EC 2.-.-.-), encoded by KEI1 [YDR367W] and AUR1 [YKL004W]. PMID 18296751, 9092515.
- ceramide-4 (C24) [Golgi] + 1-phosphatidyl-1D-myo-inositol (1-16:0, 2-18:1) [Golgi membrane] -> inositol-P-ceramide D (C24) [Golgi] + diglyceride (1-16:0, 2-18:1) [Golgi membrane]. IPC synthase (PI (1-16:0, 2-18:1) ceramide-4 (C24)) (EC 2.-.-.-), encoded by KEI1 [YDR367W] and AUR1 [YKL004W]. PMID 18296751, 9092515.
- ceramide-4 (C24) [Golgi] + 1-phosphatidyl-1D-myo-inositol (1-16:1, 2-18:1) [Golgi membrane] -> inositol-P-ceramide D (C24) [Golgi] + diglyceride (1-16:1, 2-18:1) [Golgi membrane]. IPC synthase (PI (1-16:1, 2-18:1) ceramide-4 (C24)) (EC 2.-.-.-), encoded by KEI1 [YDR367W] and AUR1 [YKL004W]. PMID 18296751, 9092515.
- ceramide-4 (C24) [Golgi] + 1-phosphatidyl-1D-myo-inositol (1-18:0, 2-18:1) [Golgi membrane] -> inositol-P-ceramide D (C24) [Golgi] + diglyceride (1-18:0, 2-18:1) [Golgi membrane]. IPC synthase (PI (1-18:0, 2-18:1) ceramide-4 (C24)) (EC 2.-.-.-), encoded by KEI1 [YDR367W] and AUR1 [YKL004W]. PMID 18296751, 9092515.
- ceramide-4 (C24) [Golgi] + 1-phosphatidyl-1D-myo-inositol (1-18:1, 2-18:1) [Golgi membrane] -> inositol-P-ceramide D (C24) [Golgi] + diglyceride (1-18:1, 2-18:1) [Golgi membrane]. IPC synthase (PI (1-18:1, 2-18:1) ceramide-4 (C24)) (EC 2.-.-.-), encoded by KEI1 [YDR367W] and AUR1 [YKL004W]. PMID 18296751, 9092515.
- ceramide-4 (C26) [Golgi] + 1-phosphatidyl-1D-myo-inositol (1-16:0, 2-16:1) [Golgi membrane] -> inositol-P-ceramide D (C26) [Golgi] + diglyceride (1-16:0, 2-16:1) [Golgi membrane]. IPC synthase (PI (1-16:0, 2-16:1) ceramide-4 (C26)) (EC 2.-.-.-), encoded by KEI1 [YDR367W] and AUR1 [YKL004W]. PMID 18296751, 9092515.
- GDP-alpha-D-mannose + inositol-P-ceramide D (C26) -> GDP + H+ + mannosylinositol phosphorylceramide D (C26) in the Golgi. MIPC synthase (EC 2.-.-.-, 2.4.-.-), encoded by (CSG2 [YBR036C] and CSH1 [YBR161W]) or (CSG2 [YBR036C] and SUR1 [YPL057C]). PMID 12954640, 18296751. model.S(604,606) curated (PR #222)
- mannosylinositol phosphorylceramide D (C26) [Golgi] + 1-phosphatidyl-1D-myo-inositol (1-16:0, 2-16:1) [Golgi membrane] -> inositol phosphomannosylinositol phosphoceramide D (C26) [Golgi] + diglyceride (1-16:0, 2-16:1) [Golgi membrane]. inositolphosphotransferase (PI (1-16:0, 2-16:1) MIPC-D (C26)) (EC 2.-.-.-), encoded by IPT1 [YDR072C]. PMID 18296751, 9368028.
- mannosylinositol phosphorylceramide D (C26) [Golgi] + 1-phosphatidyl-1D-myo-inositol (1-16:1, 2-16:1) [Golgi membrane] -> inositol phosphomannosylinositol phosphoceramide D (C26) [Golgi] + diglyceride (1-16:1, 2-16:1) [Golgi membrane]. inositolphosphotransferase (PI (1-16:1, 2-16:1) MIPC-D (C26)) (EC 2.-.-.-), encoded by IPT1 [YDR072C]. PMID 18296751, 9368028.
- mannosylinositol phosphorylceramide D (C26) [Golgi] + 1-phosphatidyl-1D-myo-inositol (1-18:0, 2-16:1) [Golgi membrane] -> inositol phosphomannosylinositol phosphoceramide D (C26) [Golgi] + diglyceride (1-18:0, 2-16:1) [Golgi membrane]. inositolphosphotransferase (PI (1-18:0, 2-16:1) MIPC-D (C26)) (EC 2.-.-.-), encoded by IPT1 [YDR072C]. PMID 18296751, 9368028.
- mannosylinositol phosphorylceramide D (C26) [Golgi] + 1-phosphatidyl-1D-myo-inositol (1-18:1, 2-16:1) [Golgi membrane] -> inositol phosphomannosylinositol phosphoceramide D (C26) [Golgi] + diglyceride (1-18:1, 2-16:1) [Golgi membrane]. inositolphosphotransferase (PI (1-18:1, 2-16:1) MIPC-D (C26)) (EC 2.-.-.-), encoded by IPT1 [YDR072C]. PMID 18296751, 9368028.
- mannosylinositol phosphorylceramide D (C26) [Golgi] + 1-phosphatidyl-1D-myo-inositol (1-16:0, 2-18:1) [Golgi membrane] -> inositol phosphomannosylinositol phosphoceramide D (C26) [Golgi] + diglyceride (1-16:0, 2-18:1) [Golgi membrane]. inositolphosphotransferase (PI (1-16:0, 2-18:1) MIPC-D (C26)) (EC 2.-.-.-), encoded by IPT1 [YDR072C]. PMID 18296751, 9368028.
- mannosylinositol phosphorylceramide D (C26) [Golgi] + 1-phosphatidyl-1D-myo-inositol (1-16:1, 2-18:1) [Golgi membrane] -> inositol phosphomannosylinositol phosphoceramide D (C26) [Golgi] + diglyceride (1-16:1, 2-18:1) [Golgi membrane]. inositolphosphotransferase (PI (1-16:1, 2-18:1) MIPC-D (C26)) (EC 2.-.-.-), encoded by IPT1 [YDR072C]. PMID 18296751, 9368028.
- mannosylinositol phosphorylceramide D (C26) [Golgi] + 1-phosphatidyl-1D-myo-inositol (1-18:0, 2-18:1) [Golgi membrane] -> inositol phosphomannosylinositol phosphoceramide D (C26) [Golgi] + diglyceride (1-18:0, 2-18:1) [Golgi membrane]. inositolphosphotransferase (PI (1-18:0, 2-18:1) MIPC-D (C26)) (EC 2.-.-.-), encoded by IPT1 [YDR072C]. PMID 18296751, 9368028.
- mannosylinositol phosphorylceramide D (C26) [Golgi] + 1-phosphatidyl-1D-myo-inositol (1-18:1, 2-18:1) [Golgi membrane] -> inositol phosphomannosylinositol phosphoceramide D (C26) [Golgi] + diglyceride (1-18:1, 2-18:1) [Golgi membrane]. inositolphosphotransferase (PI (1-18:1, 2-18:1) MIPC-D (C26)) (EC 2.-.-.-), encoded by IPT1 [YDR072C]. PMID 18296751, 9368028.
- ceramide-4 (C26) [Golgi] + 1-phosphatidyl-1D-myo-inositol (1-16:1, 2-16:1) [Golgi membrane] -> inositol-P-ceramide D (C26) [Golgi] + diglyceride (1-16:1, 2-16:1) [Golgi membrane]. IPC synthase (PI (1-16:1, 2-16:1) ceramide-4 (C26)) (EC 2.-.-.-), encoded by KEI1 [YDR367W] and AUR1 [YKL004W]. PMID 18296751, 9092515.
- ceramide-4 (C26) [Golgi] + 1-phosphatidyl-1D-myo-inositol (1-18:0, 2-16:1) [Golgi membrane] -> inositol-P-ceramide D (C26) [Golgi] + diglyceride (1-18:0, 2-16:1) [Golgi membrane]. IPC synthase (PI (1-18:0, 2-16:1) ceramide-4 (C26)) (EC 2.-.-.-), encoded by KEI1 [YDR367W] and AUR1 [YKL004W]. PMID 18296751, 9092515.
- ceramide-4 (C26) [Golgi] + 1-phosphatidyl-1D-myo-inositol (1-18:1, 2-16:1) [Golgi membrane] -> inositol-P-ceramide D (C26) [Golgi] + diglyceride (1-18:1, 2-16:1) [Golgi membrane]. IPC synthase (PI (1-18:1, 2-16:1) ceramide-4 (C26)) (EC 2.-.-.-), encoded by KEI1 [YDR367W] and AUR1 [YKL004W]. PMID 18296751, 9092515.
- ceramide-4 (C26) [Golgi] + 1-phosphatidyl-1D-myo-inositol (1-16:0, 2-18:1) [Golgi membrane] -> inositol-P-ceramide D (C26) [Golgi] + diglyceride (1-16:0, 2-18:1) [Golgi membrane]. IPC synthase (PI (1-16:0, 2-18:1) ceramide-4 (C26)) (EC 2.-.-.-), encoded by KEI1 [YDR367W] and AUR1 [YKL004W]. PMID 18296751, 9092515.
- ceramide-4 (C26) [Golgi] + 1-phosphatidyl-1D-myo-inositol (1-16:1, 2-18:1) [Golgi membrane] -> inositol-P-ceramide D (C26) [Golgi] + diglyceride (1-16:1, 2-18:1) [Golgi membrane]. IPC synthase (PI (1-16:1, 2-18:1) ceramide-4 (C26)) (EC 2.-.-.-), encoded by KEI1 [YDR367W] and AUR1 [YKL004W]. PMID 18296751, 9092515.
- ceramide-4 (C26) [Golgi] + 1-phosphatidyl-1D-myo-inositol (1-18:0, 2-18:1) [Golgi membrane] -> inositol-P-ceramide D (C26) [Golgi] + diglyceride (1-18:0, 2-18:1) [Golgi membrane]. IPC synthase (PI (1-18:0, 2-18:1) ceramide-4 (C26)) (EC 2.-.-.-), encoded by KEI1 [YDR367W] and AUR1 [YKL004W]. PMID 18296751, 9092515.
- ceramide-4 (C26) [Golgi] + 1-phosphatidyl-1D-myo-inositol (1-18:1, 2-18:1) [Golgi membrane] -> inositol-P-ceramide D (C26) [Golgi] + diglyceride (1-18:1, 2-18:1) [Golgi membrane]. IPC synthase (PI (1-18:1, 2-18:1) ceramide-4 (C26)) (EC 2.-.-.-), encoded by KEI1 [YDR367W] and AUR1 [YKL004W]. PMID 18296751, 9092515.